One subsystem of Core_model_1_0_0_alpha (Subasree514/Flux_Simulations), a genome-scale metabolic model of an organism or community that the file does not name: 14 reactions.

reaction | equation | compartment | EC | gene rule | PMID
ACONITATEDEHYDR-RXN:Aconitate hydratase | Citrate <=> H2O + CIS-ACONITATE | cytoplasm | 4.2.1.3 | - | -
ACONITATEHYDR-RXN:NIL | CIS-ACONITATE + H2O <=> THREO-DS-ISO-CITRATE | cytoplasm | 4.2.1.3 | - | -
ISOCIT-CLEAV-RXN:Isocitrate lyase | THREO-DS-ISO-CITRATE => Glyoxalate + Succinate | peroxisome | 4.1.3.1 | - | -
MALSYN-RXN:NIL | Glyoxalate + H2O + ACETYL-COA => H+ + CO-A + L-Malate | peroxisome | 2.3.3.9 | - | -
MALATE-DEH-RXN:Malate dehydrogenase | L-Malate + NAD <=> H+ + NADH + OXALACETIC_ACID | peroxisome | 1.1.1.37 | - | -
CITSYN-RXN:Citrate (si)-synthase | H2O + OXALACETIC_ACID + ACETYL-COA => Citrate + H+ + CO-A | peroxisome | 2.3.3.1 | - | -
MALATE-DEH-RXN:Malate dehydrogenase | L-Malate + NAD <=> H+ + NADH + OXALACETIC_ACID | cytoplasm | 1.1.1.37 | - | -
MALATE-DEH-RXN:Malate dehydrogenase | L-Malate + NAD <=> OXALACETIC_ACID + H+ + NADH | mitochondrion | 1.1.1.37 | - | -
CITSYN-RXN:Citrate (si)-synthase | H2O + OXALACETIC_ACID + ACETYL-COA => Citrate + CO-A + H+ | mitochondrion | 2.3.3.1 | - | -
ACONITATEDEHYDR-RXN:Aconitate hydratase | Citrate <=> H2O + CIS-ACONITATE | mitochondrion | 4.2.1.3 | - | -
ACONITATEHYDR-RXN:NIL | H2O + CIS-ACONITATE <=> THREO-DS-ISO-CITRATE | mitochondrion | 4.2.1.3 | - | -
PYRUVDEH-RXN:NIL | NAD + CO-A + Pyruvate => CARBON-DIOXIDE + ACETYL-COA + NADH | mitochondrion | 1.2.1.- | - | -
MALATE-DEH-RXN:Malate dehydrogenase | L-Malate + NAD <=> H+ + NADH + OXALACETIC_ACID | plastid | 1.1.1.37 | - | -
PYRUVDEH-RXN:NIL | Pyruvate + NAD + CO-A => NADH + ACETYL-COA + CARBON-DIOXIDE | plastid | 1.2.1.- | - | -

Subsystem: glyoxylate cycle